One subsystem of 84112.3 (emmamglass/Bacterial_Pathogens_GENRE_Database), a genome-scale metabolic model of Eggerthella lenta: 36 reactions and 21 genes.
The model file names no subsystems; reactions are grouped by the subsystem or pathway that their identifiers have in BiGG, VMH, KEGG or MetaCyc, so a group may be only a fragment of its pathway.
Gene identifiers with a prefix, such as miq:B5D77_10445, appear to be sequence matches in KEGG and can belong to other species.

reaction | equation | compartment | EC | gene rule | PMID
(3R)-3-Hydroxypalmitoyl-[acyl-carrier-protein]:NADP+ oxidoreductase | R-3-hydroxypalmitoyl-acyl-carrierprotein- + NADP + 2 H+ <-> 3-oxohexadecanoyl-acp + NADPH | cytosol | 1.1.1.100, 2.3.1.85, 2.3.1.86 | miq:B5D77_10445 or ele:Elen_0359 or sbh:SBI_06472 or amah:DLM_3067 or ele:Elen_1987 or hsf:HLASA_1545 or ntd:EGO55_06310 | -
3-oxoacyl-[acyl-carrier-protein] synthase | Myristoyl-ACP + Malonyl-acyl-carrierprotein- <-> CO2 + 3-oxohexadecanoyl-acp + ACP | cytosol | 2.3.1.179, 2.3.1.180, 2.3.1.41 | ele:Elen_1986 | -
FabD | Malonyl-CoA + ACP + H+ <-> Malonyl-acyl-carrierprotein- + CoA | cytosol | 2.3.1.39, 2.3.1.85, 2.3.1.86 | ele:Elen_1988 | -
3-oxo-hexanoyl-[acyl-carrier protein] synthase | Butyryl-ACP + Malonyl-acyl-carrierprotein- <-> CO2 + 3-Oxohexanoyl-[acp] + ACP | cytosol | 2.3.1.179, 2.3.1.180, 2.3.1.41 | ele:Elen_1986 | -
3-Hydroxyhexanoyl-[Acyl-Carrier Protein] Reductase | D-3-Hydroxyhexanoyl-[acp] + NADP <-> 3-Oxohexanoyl-[acp] + NADPH | cytosol | 1.1.1.100, 2.3.1.85, 2.3.1.86 | miq:B5D77_10445 or ele:Elen_0359 or sbh:SBI_06472 or amah:DLM_3067 or ele:Elen_1987 or hsf:HLASA_1545 or ntd:EGO55_06310 | -
3-oxo-decanoyl-[acyl-carrier protein] synthase | Octanoyl-ACP + Malonyl-acyl-carrierprotein- <-> CO2 + 3-oxodecanoyl-acp + ACP | cytosol | 2.3.1.179, 2.3.1.180, 2.3.1.41 | ele:Elen_1986 | -
(3R)-3-Hydroxydecanoyl-[acyl-carrier-protein]:NADP+ oxidoreductase | (R)-3-Hydroxydecanoyl-[acyl-carrier protein] + NADP <-> 3-oxodecanoyl-acp + NADPH + H+ | cytosol | 1.1.1.100, 2.3.1.85, 2.3.1.86 | miq:B5D77_10445 or ele:Elen_0359 or sbh:SBI_06472 or amah:DLM_3067 or ele:Elen_1987 or hsf:HLASA_1545 or ntd:EGO55_06310 | -
Beta-Ketoacyl-Acp Synthetase | Dodecanoyl-ACP + Malonyl-acyl-carrierprotein- <-> CO2 + 3-oxotetradecanoyl-acp + ACP | cytosol | 2.3.1.179, 2.3.1.180, 2.3.1.41 | ele:Elen_1986 | -
3-Oxo-Meristoyl-[Acyl-Carrier Protein] Reductase | HMA + NADP <-> 3-oxotetradecanoyl-acp + NADPH | cytosol | 1.1.1.100, 2.3.1.85, 2.3.1.86 | miq:B5D77_10445 or ele:Elen_0359 or sbh:SBI_06472 or amah:DLM_3067 or ele:Elen_1987 or hsf:HLASA_1545 or ntd:EGO55_06310 | -
3-oxo-octanoyl-[acyl-carrier protein] synthase | Hexanoyl-ACP + H+ + Malonyl-acyl-carrierprotein- <-> CO2 + 3-oxooctanoyl-acp + ACP | cytosol | 2.3.1.179, 2.3.1.180, 2.3.1.41 | ele:Elen_1986 | -
(3R)-3-Hydroxyoctanoyl-[acyl-carrier-protein]:NADP+ oxidoreductase | (R)-3-Hydroxyoctanoyl-[acyl-carrier protein] + NADP <-> 3-oxooctanoyl-acp + NADPH + H+ | cytosol | 1.1.1.100, 2.3.1.85, 2.3.1.86 | miq:B5D77_10445 or ele:Elen_0359 or sbh:SBI_06472 or amah:DLM_3067 or ele:Elen_1987 or hsf:HLASA_1545 or ntd:EGO55_06310 | -
Acetoacetyl-[Acyl-Carrier Protein] Synthase | Acetyl-ACP + Malonyl-acyl-carrierprotein- <-> CO2 + Acetoacetyl-ACP + ACP | cytosol | 2.3.1.179, 2.3.1.180, 2.3.1.41 | ele:Elen_1986 | -
(3R)-3-Hydroxybutanoyl-[acyl-carrier protein]:NADP+ oxidoreductase | (R)-3-Hydroxybutanoyl-[acyl-carrier protein] + NADP <-> Acetoacetyl-ACP + NADPH | cytosol | 1.1.1.100, 2.3.1.85, 2.3.1.86 | miq:B5D77_10445 or ele:Elen_0359 or sbh:SBI_06472 or amah:DLM_3067 or ele:Elen_1987 or hsf:HLASA_1545 or ntd:EGO55_06310 | -
3-oxo-dodecanoyl-[acyl-carrier protein] synthase | Decanoyl-ACP + Malonyl-acyl-carrierprotein- <-> CO2 + 3-oxododecanoyl-acp + ACP | cytosol | 2.3.1.179, 2.3.1.180, 2.3.1.41 | ele:Elen_1986 | -
3-Oxo-Dodecanoyl-[Acyl-Carrier Protein] Reductase | D-3-Hydroxydodecanoyl-[acp] + NADP <-> 3-oxododecanoyl-acp + NADPH | cytosol | 1.1.1.100, 2.3.1.85, 2.3.1.86 | miq:B5D77_10445 or ele:Elen_0359 or sbh:SBI_06472 or amah:DLM_3067 or ele:Elen_1987 or hsf:HLASA_1545 or ntd:EGO55_06310 | -
3-Oxoacyl-[Acyl-Carrier-Protein] Synthase Homolog | hexadecanoyl-acp + H+ + Malonyl-acyl-carrierprotein- <-> CO2 + ACP + 3-Oxostearoyl-[acp] | cytosol | 2.3.1.-, 2.3.1.179, 2.3.1.41 | ele:Elen_1986 | -
[Acyl-Carrier-Protein] Acetyltransferase | CoA + H+ + hexadecanoyl-acp <-> Palmitoyl-CoA + ACP | cytosol | - | - | -
3-oxoacyl-[acyl-carrier-protein] reductase | 3-Oxostearoyl-[acp] + NADPH + H+ <-> 3-Hydroxystearoyl-[acp] + NADP | cytosol | 1.1.1.100 | miq:B5D77_10445 or ele:Elen_0359 or sbh:SBI_06472 or amah:DLM_3067 or ele:Elen_1987 or hsf:HLASA_1545 or ntd:EGO55_06310 | -
3-Hydroxyacyl-Thioester Dehydratase | 3-Hydroxystearoyl-[acp] <-> (2E)-Octadecenoyl-[acp] + H2O | cytosol | 4.2.1.- | ele:Elen_1985 | -
Trans-Octadec-2-Enoyl-[Acyl-Carrier-Protein] Reductase | Stearoyl-[acyl-carrier protein] + NAD <-> NADH + H+ + (2E)-Octadecenoyl-[acp] | cytosol | 1.3.1.-, 1.3.1.9 | ele:Elen_1989 | -
Acyl-Coenzyme A Ligase | Palmitate + ATP + CoA -> PPi + AMP + H+ + Palmitoyl-CoA | cytosol | 6.2.1.3 | bgm:CAL15_20670 or bli:BL01325 or rrs:RoseRS_2094 or bsym:CIT39_08345 or ele:Elen_2879 or eyy:EGYY_03190 | -
Fatty-Acid Synthase | (R)-3-Hydroxyoctanoyl-[acyl-carrier protein] <-> (2E)-Octenoyl-[acp] + H2O | cytosol | 2.3.1.85, 2.3.1.86, 4.2.1.58 | ele:Elen_1985 | -
Trans Oct-2-Enoyl-[Acp] Reductase | NAD + Octanoyl-ACP <-> NADH + H+ + (2E)-Octenoyl-[acp] | cytosol | 1.3.1.9, 2.3.1.86 | ele:Elen_1989 | -
Fatty-Acid Synthase | D-3-Hydroxyhexanoyl-[acp] <-> (2E)-Hexenoyl-[acp] + H2O | cytosol | 2.3.1.85, 2.3.1.86, 4.2.1.58 | ele:Elen_1985 | -
Trans Hex-2-Enoyl-[Acp]-Reductase | NAD + Hexanoyl-ACP <-> NADH + H+ + (2E)-Hexenoyl-[acp] | cytosol | 1.3.1.9, 2.3.1.86 | ele:Elen_1989 | -
Fatty-Acid Synthase | (R)-3-Hydroxydecanoyl-[acyl-carrier protein] <-> (2E)-Decenoyl-[acp] + H2O + H+ | cytosol | 2.3.1.85, 2.3.1.86, 4.2.1.58 | ele:Elen_1985 | -
2enoyl-acp reductase (c10:0) | NAD + Decanoyl-ACP <-> NADH + 2 H+ + (2E)-Decenoyl-[acp] | cytosol | 1.3.1.9, 2.3.1.86 | ele:Elen_1989 | -
Crotonoyl-[Acyl-Carrier-Protein] Hydratase | (R)-3-Hydroxybutanoyl-[acyl-carrier protein] <-> But-2-enoyl-[acyl-carrier protein] + H2O | cytosol | 4.2.1.58 | ele:Elen_1985 | -
2enoyl-acp reductase (c4:0) | NAD + Butyryl-ACP <-> NADH + 2 H+ + But-2-enoyl-[acyl-carrier protein] | cytosol | 1.3.1.9, 2.3.1.86 | ele:Elen_1989 | -
Fatty-Acid Synthase | D-3-Hydroxydodecanoyl-[acp] <-> (2E)-Dodecenoyl-[acp] + H2O | cytosol | 2.3.1.85, 2.3.1.86, 4.2.1.58 | ele:Elen_1985 | -
Trans Dodec-2-Enoyl-[Acp] Reductase | NAD + Dodecanoyl-ACP <-> NADH + 2 H+ + (2E)-Dodecenoyl-[acp] | cytosol | 1.3.1.9, 2.3.1.86 | ele:Elen_1989 | -
Fatty-Acid Synthase | HMA <-> (2E)-Tetradecenoyl-[acp] + H2O | cytosol | 2.3.1.85, 2.3.1.86, 4.2.1.59 | ele:Elen_1985 | -
C-acyltransferase(decarboxylating, oxoacyl- and enoyl-reducing) | NAD + Myristoyl-ACP <-> NADH + 2 H+ + (2E)-Tetradecenoyl-[acp] | cytosol | 1.3.1.9, 2.3.1.86 | ele:Elen_1989 | -
Fatty-Acid Synthase | 2 H+ + R-3-hydroxypalmitoyl-acyl-carrierprotein- <-> (2E)-Hexadecenoyl-[acp] + H2O | cytosol | 2.3.1.85, 2.3.1.86, 4.2.1.61 | ele:Elen_1985 | -
2enoyl-acp reductase (c16:0) | NAD + hexadecanoyl-acp <-> NADH + H+ + (2E)-Hexadecenoyl-[acp] | cytosol | 1.3.1.9, 2.3.1.86 | ele:Elen_1989 | -
ACCOACr | ATP + Acetyl-CoA + H2CO3 -> ADP + Phosphate + H+ + Malonyl-CoA | cytosol | 6.4.1.2 | ele:Elen_0175 or ele:Elen_0176 or ele:Elen_2541 or lfr:LC40_0226 | -

Subsystem: Fatty acid biosynthesis